Mycoplasmoidaceae_MAG_01_testmultiplegenomes (TheMEMOLab/SalmonMicrobialGenomeAtlas_SMGA): Pyruvate metabolism
Organism: an organism or community that the file does not name
6 reactions and 9 genes.

1. L-Lactate dehydrogenase (ubiquinone) (L_LACD2), EC 1.1.2.3
   L-lactate + Ubiquinone-8 -> Pyruvate + Ubiquinol-8  (cytosol)
   Genes: Mycoplasmoidaceae_MAG_01__testmultiplegenomes.RAST.CDS.1086

2. pyruvate dehydrogenase (PDH), EC 1.2.1, 1.2.1.51, 1.2.4.1
   CoA + NAD+ + Pyruvate -> Acetyl-CoA + CO2 + NADH  (cytosol)
   Genes: (Mycoplasmoidaceae_MAG_01__testmultiplegenomes.RAST.CDS.829 or Mycoplasmoidaceae_MAG_01__testmultiplegenomes.RAST.CDS.830) or (Mycoplasmoidaceae_MAG_01__testmultiplegenomes.RAST.CDS.832 or Mycoplasmoidaceae_MAG_01__testmultiplegenomes.RAST.CDS.831) or Mycoplasmoidaceae_MAG_01__testmultiplegenomes.RAST.CDS.835

3. Acetyl Coenzyme A Hydrolase (ACOAHi)
   Acetyl-CoA + H2O -> Acetate + CoA + H+  (cytosol)

4. acetate kinase (ACKr), EC 2.7.2.1, 2.7.2.15
   Acetate + ATP <-> Acetyl phosphate + ADP  (cytosol)
   Genes: Mycoplasmoidaceae_MAG_01__testmultiplegenomes.RAST.CDS.987 or Mycoplasmoidaceae_MAG_01__testmultiplegenomes.RAST.CDS.986 or Mycoplasmoidaceae_MAG_01__testmultiplegenomes.RAST.CDS.985

5. pyruvate formate lyase (PFL), EC 2.3.1.54
   CoA + Pyruvate -> Acetyl-CoA + Formate  (cytosol)

6. L-Lactate dehydrogenase (menaquinone) (L_LACD3), EC 1.1.2.3
   L-lactate + Menaquinone 8 -> Menaquinol 8 + Pyruvate  (cytosol)
   Genes: Mycoplasmoidaceae_MAG_01__testmultiplegenomes.RAST.CDS.1086